1460650.0 (lanl/friendlyNets): Fructose and mannose metabolism
Organism: Bacillus sp. JCM 19056
4 reactions and 5 genes.
The model file names no subsystems; reactions are grouped by the subsystem or pathway that their identifiers have in BiGG, VMH, KEGG or MetaCyc, so a group may be only a fragment of its pathway.

reaction | equation | compartment | EC | gene rule | PMID
rxn06578_c0: Protein-N(pai)-phosphohistidine:sugar N(pai)-phosphotransferase | L-Sorbose + Protein N-pros-phosphohistidine <-> L-Sorbose 1P + Protein histidine | cytosol | 2.7.1.69 | WP_176283436.1 | -
rxn01492_c0: ATP:D-fructose-1-phosphate 6-phosphotransferase | ATP + D-fructose-1-phosphate -> ADP + H+ + D-fructose-1,6-bisphosphate | cytosol | 2.7.1.56 | WP_003154572.1 | -
rxn01870_c0: D-Fructose 1-phosphate D-glyceraldehyde-3-phosphate-lyase | D-fructose-1-phosphate <-> D-Glyceraldehyde + Glycerone-phosphate | cytosol | 4.1.2.13 | WP_003151102.1 | -
rxn00634_c0: D-Glucitol:NAD+ 2-oxidoreductase | NAD + Sorbitol <-> NADH + H+ + D-Fructose | cytosol | 1.1.1.124, 1.1.1.138, 1.1.1.14 | WP_176283149.1 or WP_003156784.1 | -

Genes: WP_176283436.1, WP_003154572.1, WP_003151102.1, WP_176283149.1, WP_003156784.1